Path2Models BMID000000142057: beta-Alanine metabolism
Organism: Propionibacterium acnes 6609
3 reactions and 2 genes.
The model assigns no subsystems; reactions are grouped by the KEGG pathway of their KEGG reaction, so a group may be only a fragment of its pathway. Arrows are two-way because the pipeline did not curate directions.

- H2O + acryloyl-CoA(4-) <=> 3-hydroxypropanoyl-CoA(4-) in the intracellular. 3-Hydroxypropionyl-CoA hydro-lyase (EC 4.2.1.116, 4.2.1.17), encoded by TIB1ST10_09690.
- CoA + 3-oxopropanoate + NAD(+) <=> NADH(2-) + CO(2) + acetyl-CoA(4-) in the intracellular. 3-Oxopropanoate:NAD+ oxidoreductase (decarboxylating, CoA-acetylating) (EC 1.2.1.-, 1.2.1.18, 1.2.1.27), encoded by TIB1ST10_02355.
- CO(2) + acetyl-CoA(4-) + NADPH <=> CoA + 3-oxopropanoate + NADP(+) in the intracellular. 3-Oxopropanoate:NADP+ oxidoreductase (decarboxylating, CoA-acetylating) (EC 1.2.1.-, 1.2.1.18), encoded by TIB1ST10_02355.